Alanine and aspartate metabolism in Enterococcus faecium UAA725
Subsystem of AGORA2 Enterococcus faecium UAA725, a genome-scale metabolic model of Enterococcus faecium UAA725, version 2.01. It holds 6 reactions and 8 genes.

1. Alanine Racemase (ALAR), EC 5.1.1.1
   L-alanine ⇌ D-alanine  (cytosol)
   Genes: 1157463.3.208.peg

2. D-alanine--D-alanine ligase (EC 6.3.2.4) (ALAALA)
   2 D-alanine + ATP → ADP + D-Alanyl-D-alanine + H+ + phosphate  (cytosol)

3. Argininosuccinate Lyase (ARGSL), EC 4.3.2.1
   N(omega)-(L-Arginino)succinate ⇌ L-arginine + Fumarate  (cytosol)
   Genes: 1157463.3.2135_25.peg

4. Asparagine Synthase (Glutamine-Hydrolysing) (ASNS1), EC 6.3.5.4
   L-aspartate + ATP + L-glutamine + H2O → AMP + L-asparagine + L-glutamate + H+ + Diphosphate  (cytosol)
   Genes: 1157463.3.2653_11.peg

5. L-Asparagine Amidohydrolase / Cyanoamino Acid Metabolism / Nitrogen Metabolism Ec:3.5.1.1 Ec:3.5.1.38 (r0127)
   L-asparagine + H2O → L-aspartate + Ammonium  (cytosol)
   Genes: 1157463.3.1775_15.peg

6. Aspartate Transaminase (ASPTA), EC 2.6.1.1
   2-Oxoglutarate + L-aspartate ⇌ L-glutamate + Oxaloacetate  (cytosol)
   Genes: 1157463.3.1396.peg or 1157463.3.1503.peg or 1157463.3.1662.peg or 1157463.3.538.peg

Genes: 1157463.3.208.peg, 1157463.3.2135_25.peg, 1157463.3.2653_11.peg, 1157463.3.1396.peg, 1157463.3.1503.peg, 1157463.3.1662.peg, 1157463.3.538.peg, 1157463.3.1775_15.peg